Arginine and proline metabolism in Latilactobacillus curvatus
Subsystem of Latilactobacillus_curvatus_ELA204093_testmultiplegenomes (TheMEMOLab/SalmonMicrobialGenomeAtlas_SMGA), a genome-scale metabolic model of Latilactobacillus curvatus. It holds 4 reactions and 3 genes.

reaction | equation | compartment | EC | gene rule | PMID
CRTNIH: Creatinine iminohydrolase | creatinine + H2O + H+ <-> N-Methylhydantoin + Ammonium | cytosol | - | Latilactobacillus_curvatus_ELA204093__testmultiplegenomes.RAST.CDS.1572 | -
MTAN: methylthioadenosine nucleosidase | 5-Methylthioadenosine + H2O -> 5-Methylthio-D-ribose + Adenine | cytosol | 3.2.2.16, 3.2.2.9 | Latilactobacillus_curvatus_ELA204093__testmultiplegenomes.RAST.CDS.1152 and Latilactobacillus_curvatus_ELA204093__testmultiplegenomes.RAST.CDS.1152 | -
P5CRyr: L-ProlineNADP+ 5-oxidoreductase | NADP+ + L-proline <-> 1-Pyrroline-5-carboxylate + 2 H+ + NADPH | cytosol | - | Latilactobacillus_curvatus_ELA204093__testmultiplegenomes.RAST.CDS.1962 | -
PRO1x: L-ProlineNAD+ 5-Oxidoreductase | NAD+ + L-proline -> 1-Pyrroline-5-carboxylate + 2 H+ + NADH | cytosol | 1.5.1.2, 1.5.99.8 | Latilactobacillus_curvatus_ELA204093__testmultiplegenomes.RAST.CDS.1962 | -